Sulfur metabolism in Yarrowia lipolytica
Subsystem of v4.1.2 (JBiaggi/GECKO), a genome-scale metabolic model of Yarrowia lipolytica. It holds 18 reactions and 35 genes.

reaction | equation | compartment | EC | gene rule | PMID
y000812: O-acetylhomoserine (thiol)-lyase | 0.00588722 prot_Q6C7U9 + methanethiol + O-acetyl-L-homoserine -> acetate + H+ + L-methionine | cytoplasm | 2.5.1.47, 2.5.1.49 | YALI0D25168g | 15042590
y001025: sulfate adenylyltransferase | 0.728985 prot_Q6CFD2 + ATP + H+ + sulphate -> 5'-adenylyl sulfate + diphosphate | cytoplasm | 2.7.7.4 | YALI0B08184g | 197388
y000154: adenylyl-sulfate kinase | 1.41294 prot_Q6C7J1 + 5'-adenylyl sulfate + ATP -> 3'-phospho-5'-adenylyl sulfate + ADP + H+ | cytoplasm | 2.7.1.25 | YALI0E00418g | 1654509
y000883: phosphoadenylyl-sulfate reductase (thioredoxin) | 0.385159 prot_Q6C3W5 + 0.317788 prot_Q6CFD3 + 3'-phospho-5'-adenylyl sulfate + TRX1 -> adenosine 3',5'-bismonophosphate + 2 H+ + sulphite + TRX1 disulphide | cytoplasm | 1.8.4.8 | YALI0E31647g and YALI0B08140g | 2203779
y000032: 3',5'-bisphosphate nucleotidase | 0.907374 prot_Q6C055 + adenosine 3',5'-bismonophosphate + H2O -> AMP + phosphate | cytoplasm | 3.1.3.7 | YALI0F27665g | 7809627
y001027: sulfite reductase (NADPH2) | 0.0668697 prot_Q6C5P4 + 0.0932128 prot_Q6C9H5 + 5 H+ + 3 NADPH + sulphite -> 3 H2O + hydrogen sulfide + 3 NADP(+) | cytoplasm | 1.8.1.2 | YALI0E16368g and YALI0D11176g | -
y000312: cysteine synthase | 0.0550659 prot_Q6C7U9 + hydrogen sulfide + O-acetyl-L-serine -> acetate + H+ + L-cysteine | cytoplasm | 2.5.1.47, 2.5.1.49 | YALI0D25168g | 21623372, 7765825
y000311: cystathionine gamma-synthase | 0.141781 prot_Q6C8S4 + L-cysteine + O-acetyl-L-homoserine -> acetate + H+ + L-cystathionine | cytoplasm | 2.5.1.48 | YALI0D17402g | 10821189
y000813: O-acetylhomoserine (thiol)-lyase | 1.06461 prot_Q6C7U9 + hydrogen sulfide + O-acetyl-L-homoserine -> acetate + H+ + L-homocysteine | cytoplasm | 2.5.1.47, 2.5.1.49 | YALI0D25168g | 15042590
y300064: 3'-Phospho-5'-adenylyl sulfate 3'-phosphohydrolase | 0.907374 prot_Q6C055 + 3'-phospho-5'-adenylyl sulfate + H2O -> 5'-adenylyl sulfate + phosphate | cytoplasm | 3.1.3.7 | YALI0F27665g | -
y000001_EXP_1: (R)-lactate:ferricytochrome-c 2-oxidoreductase | 0.677948 prot_Q6C9Q0 [cytoplasm] + 3.39014 prot_Q6CCU5 [cytoplasm] + (R)-lactate [cytoplasm] + 2 ferricytochrome c [mitochondrion] -> 2 ferrocytochrome c [mitochondrion] + pyruvate [cytoplasm] | several | 1.1.2.4, 1.1.99.- | YALI0C06446g and YALI0D09273g | -
y000437: ferrocytochrome-c:hydrogen-peroxide oxidoreductase | 0.00522861 prot_Q6C0Z6 [cytoplasm] + 0.00166097 prot_Q6C9Q0 [cytoplasm] + 2 ferrocytochrome c [mitochondrion] + hydrogen peroxide [mitochondrion] -> 2 ferricytochrome c [mitochondrion] + 2 H2O [mitochondrion] | several | 1.11.1.5 | YALI0D09273g and YALI0F20504g | -
y000001_EXP_2: (R)-lactate:ferricytochrome-c 2-oxidoreductase | 0.0115511 prot_Q6C773 [cytoplasm] + 0.00221463 prot_Q6C9Q0 [cytoplasm] + (R)-lactate [cytoplasm] + 2 ferricytochrome c [mitochondrion] -> 2 ferrocytochrome c [mitochondrion] + pyruvate [cytoplasm] | several | 1.1.2.4, 1.1.99.- | YALI0E03212g and YALI0D09273g | -
y000438: ferrocytochrome-c:oxygen oxidoreductase | ferrocytochrome c [mitochondrion] + 1.266 H+ [mitochondrion] + 0.25 oxygen [mitochondrion] -> ferricytochrome c [mitochondrion] + 0.633 H+ [cytoplasm] + 0.5 H2O [mitochondrion] | several | 1.9.3.1 | YALI0D18568g and NP_075438 and NP_075434 and YALI0F04114g and YALI0E19723g and YALI0F03201g and YALI0E10144g and YALI0E16709g and YALI0F04103g and YALI0E12628g and YALI0D09273g and YALI0F03567g | 21964735
y000002_EXP_1: (R)-lactate:ferricytochrome-c 2-oxidoreductase | 0.677948 prot_Q6C9Q0 [cytoplasm] + 3.39014 prot_Q6CCU5 [cytoplasm] + (R)-lactate [mitochondrion] + 2 ferricytochrome c [mitochondrion] -> 2 ferrocytochrome c [mitochondrion] + pyruvate [mitochondrion] | several | 1.1.2.4, 1.1.99.- | YALI0C06446g and YALI0D09273g | -
y000002_EXP_2: (R)-lactate:ferricytochrome-c 2-oxidoreductase | 0.0115511 prot_Q6C773 [cytoplasm] + 0.00221463 prot_Q6C9Q0 [cytoplasm] + (R)-lactate [mitochondrion] + 2 ferricytochrome c [mitochondrion] -> 2 ferrocytochrome c [mitochondrion] + pyruvate [mitochondrion] | several | 1.1.2.4, 1.1.99.- | YALI0E03212g and YALI0D09273g | -
y000004: (S)-lactate:ferricytochrome-c 2-oxidoreductase | 0.0412829 prot_Q6C538 [cytoplasm] + 0.00892996 prot_Q6C9Q0 [cytoplasm] + (S)-lactate [cytoplasm] + 2 ferricytochrome c [mitochondrion] -> 2 ferrocytochrome c [mitochondrion] + pyruvate [cytoplasm] | several | 1.1.2.3 | YALI0E21307g and YALI0D09273g | -
y000439: ubiquinol:ferricytochrome c reductase | 2 ferricytochrome c [mitochondrion] + 1.266 H+ [mitochondrion] + ubiquinol-6 [mitochondrion] -> 2 ferrocytochrome c [mitochondrion] + 2.532 H+ [cytoplasm] + ubiquinone-6 [mitochondrion] | several | 1.10.2.2 | NP_075443 and YALI0A14806g and YALI0E34037g and YALI0A02915g and YALI0F24673g and YALI0B01540g and YALI0C12210g and YALI0F01771g and YALI0A17468g and YALI0F08613g and YALI0D09273g | -

Genes: YALI0C06446g, YALI0D09273g, YALI0E03212g, YALI0E21307g, YALI0F27665g, YALI0E00418g, YALI0D17402g, YALI0D25168g, YALI0F20504g, YALI0D18568g, NP_075438, NP_075434, YALI0F04114g, YALI0E19723g, YALI0F03201g, YALI0E10144g, YALI0E16709g, YALI0F04103g, YALI0E12628g, YALI0F03567g, NP_075443, YALI0A14806g, YALI0E34037g, YALI0A02915g, YALI0F24673g, YALI0B01540g, YALI0C12210g, YALI0F01771g, YALI0A17468g, YALI0F08613g, YALI0E31647g, YALI0B08140g, YALI0B08184g, YALI0E16368g, YALI0D11176g